Corynebacterium glutamicum ATCC 13032_GCF_000011325.1.seed (wupeng1998/PEAR): Exchange and demand reactions
Organism: Corynebacterium glutamicum ATCC 13032
89 reactions.

Boundary reactions, extracellular, both ways: H+; Na+; Ca2+; Cu2+; NH3; Ni2+; K+; Phosphate; Zn2+; Sulfate; Co2+; D-Glucose; Mg; H2O; fe3; O2; Mn2+; Cl-; Fe2+.
Boundary reactions, extracellular, leaves the system: Fumarate; Nitrite; Succinate; 4-Hydroxybenzoate; L-methionine R-oxide; Pb; Glycine; ARSENOBETAINE; PPi; Salicin; L-Proline; Cd2+; Cbl; GLUM; D-Fructose; Glycerol-3-phosphate; L-Glutamate; Urea; D-Mannitol; Cys-Gly; L-Arginine; Ornithine; hexanesulfonate; Maltose; L-Methionine; Citrate; Sucrose; ethanesulfonate; Dulcose; D-Serine; L-Serine; D-Methionine; L-Aspartate; N-Acetyl-D-glucosamine; Ursin; XAN; Amylotriose; Sorbitol; D-Alanine; D-Mannose; Isethionate; butanesulfonate; BET; L-Methionine S-oxide; Hg2+; D-Malate; Nitrate; TRHL; D-Ribose; Sulfoacetate; Maltohexaose; BIOT; Vitamin B12; Choline; methanesulfonate; Uracil; Thymine; Thiamin; L-Lysine; Calomide; Ala-Ala; Methanol; CO2; Enterobactin; Fe-enterochlin; 4-Hydroxy-benzylalcohol.
Boundary reactions, cytosol, leaves the system: S-Adenosyl-4-methylthio-2-oxobutanoate; Biomass; glycogen(n-1); 5'-Deoxyadenosine.